. (ModelSEED/MicrobiomeNotebooks): Terpenoid backbone biosynthesis
Organism: Adlercreutzia equolifaciens DSM 19450
12 reactions and 7 genes.
The model file names no subsystems; reactions are grouped by the subsystem or pathway that their identifiers have in BiGG, VMH, KEGG or MetaCyc, so a group may be only a fragment of its pathway.

1. dimethyallyl diphosphate:NADP+ oxidoreductase, EC 1.17.1.2
   NADPH + H+ + 1-Hydroxy-2-methyl-2-butenyl 4-diphosphate → H2O + NADP + DMAPP  (cytosol)
   Genes: JACNIE_04175

2. Dimethylallyl-diphosphate:isopentenyl-diphosphate, EC 2.5.1.1
   Isopentenyldiphosphate + DMAPP → Geranyldiphosphate + PPi + H+  (cytosol)

3. Geranyl-diphosphate:isopentenyl-diphosphate geranyltrans-transferase, EC 2.5.1.10
   Isopentenyldiphosphate + Geranyldiphosphate → PPi + H+ + Farnesyldiphosphate  (cytosol)

4. trans,trans-Farnesyl-diphosphate:isopentenyl-diphosphate farnesyltranstransferase, EC 2.5.1.29
   Isopentenyldiphosphate + Farnesyldiphosphate → PPi + H+ + Geranylgeranyl diphosphate  (cytosol)

5. geranylgeranyl-diphosphate:isopentenyl-diphosphate transferase (adding 2 isopentenyl units), EC 2.5.1.82
   2 Isopentenyldiphosphate + Geranylgeranyl diphosphate → 2 PPi + 2 H+ + all-trans-Hexaprenyl diphosphate  (cytosol)
   Genes: JACNIE_09160

6. 1-Deoxy-D-xylulose-5-phosphate isomeroreductase, EC 1.1.1.267
   NADP + 2-C-methyl-D-erythritol4-phosphate ⇌ NADPH + H+ + 1-deoxy-D-xylulose5-phosphate  (cytosol)
   Genes: JACNIE_00800

7. 1-hydroxy-2-methyl-2-(E)-butenyl 4-diphosphate reductase (dmpp), EC 1.17.1.2
   NADH + H+ + 1-Hydroxy-2-methyl-2-butenyl 4-diphosphate → H2O + NAD + DMAPP  (cytosol)
   Genes: JACNIE_04175 or JACNIE_04175

8. isopentenyl-diphosphate:NAD+ oxidoreductase, EC 1.17.1.2
   NADH + H+ + 1-Hydroxy-2-methyl-2-butenyl 4-diphosphate → H2O + NAD + Isopentenyldiphosphate  (cytosol)
   Genes: JACNIE_04175

9. CTP: 2-C-Methyl-D-erythritol 4-phosphate cytidylyltransferase, EC 2.7.7.60
   CTP + 2-C-methyl-D-erythritol4-phosphate → PPi + 4--cytidine5-diphospho-2-C-methyl-D-erythritol  (cytosol)
   Genes: JACNIE_01390 or JACNIE_03335

10. ATP:4-(Cytidine 5'-diphospho)-2-C-methyl-D-erythritol 2-phosphotransferase, EC 2.7.1.148
   ATP + 4--cytidine5-diphospho-2-C-methyl-D-erythritol → ADP + H+ + 2-phospho-4--cytidine5-diphospho-2-C-methyl-D-erythritol  (cytosol)
   Genes: JACNIE_10320

11. 2-Phospho-4-(cytidine 5'-diphospho)-2-C-methyl-D-erythritol CMP-lyase (cyclizing), EC 4.6.1.12
   2-phospho-4--cytidine5-diphospho-2-C-methyl-D-erythritol ⇌ CMP + 2-C-methyl-D-erythritol2-4-cyclodiphosphate  (cytosol)
   Genes: JACNIE_01395

12. isopentenyl-diphosphate:NAD(P)+ oxidoreductase, EC 1.17.1.2
   NADPH + H+ + 1-Hydroxy-2-methyl-2-butenyl 4-diphosphate → H2O + NADP + Isopentenyldiphosphate  (cytosol)
   Genes: JACNIE_04175 or JACNIE_04175